AzL2_transposed_filled_constrained (YahyaFarooqi/AntiGEM): Nucleotides and nucleic acids
Organism: Bacillus subtilis subsp. subtilis str. 168
4 reactions and 6 genes.
The model file names no subsystems; reactions are grouped by the subsystem or pathway that their identifiers have in BiGG, VMH, KEGG or MetaCyc, so a group may be only a fragment of its pathway.

- ATP + N2-Formyl-N1-(5-phospho-D-ribosyl)glycinamide + L-Glutamine + H2O → ADP + 2-(Formamido)-N1-(5-phospho-D-ribosyl)acetamidine + L-Glutamate + 2 H+ + Phosphate in the cytosol. Phosphoribosylformylglycinamidine synthase (EC 6.3.5.3), encoded by purL and purQ and purS.
- ATP + 2-(Formamido)-N1-(5-phospho-D-ribosyl)acetamidine → ADP + 5-amino-1-(5-phospho-D-ribosyl)imidazole + H+ + Phosphate in the cytosol. Phosphoribosylaminoimidazole synthetase (EC 6.3.3.1), encoded by purM.
- 3 AMP + H2O → Adenosine + Phosphate in the cytosol. 3  nucleotidase  3  AMP (EC 3.1.3.6), encoded by yfkN.
- ADP + DUDP → ATP + DUMP in the cytosol. Uridylate kinase (dUMP) (EC 2.7.4.13, 2.7.4.4, 2.7.4.9), encoded by tmk.

Genes: purM, purL, purQ, purS, yfkN, tmk